Reactions with no subsystem in Candidatus Blochmanniella floridana (part 1 of 2)
Subsystem of Blochmannia_floridanus_SEED_model (yw595/SEED), a genome-scale metabolic model of Candidatus Blochmanniella floridana. It holds 362 reactions and 107 genes.

1. succinate dehyrdogenase
   FADH2 + Ubiquinone-8 → FAD + Ubiquinol-8  (cytosol)
   Genes: peg.308 and peg.309 and peg.310 and peg.311

2. Gly-Try aminopeptidase, EC 3.4.11.2
   H2O + Gly-Tyr ⇌ Glycine + L-Tyrosine  (cytosol)
   Genes: (peg.255) or (peg.35)

3. Gly-Phe aminopeptidase, EC 3.4.11.2
   H2O + Gly-Phe ⇌ Glycine + L-Phenylalanine  (cytosol)
   Genes: (peg.255) or (peg.35)

4. aminopeptidase, EC 3.4.13.18
   H2O + gly-asp-L ⇌ Glycine + L-Aspartate  (cytosol)
   Genes: (peg.255) or (peg.35)

5. Gly-Leu aminopeptidase, EC 3.4.11.2
   H2O + Gly-Leu ⇌ Glycine + L-Leucine  (cytosol)
   Genes: (peg.255) or (peg.35)

6. aminopeptidase, EC 3.4.13.18
   H2O + Gly-Met ⇌ Glycine + L-Methionine  (cytosol)
   Genes: (peg.255) or (peg.35)

7. Gly-Cys aminopeptidase, EC 3.4.11.2
   H2O + Gly-Cys ⇌ Glycine + L-Cysteine  (cytosol)
   Genes: (peg.255) or (peg.35)

8. aminopeptidase
   H2O + gly-glu-L ⇌ L-Glutamate + Glycine  (cytosol)
   Genes: (peg.255) or (peg.35)

9. GLUt2
   L-Glutamate [extracellular] + H+ [extracellular] ⇌ L-Glutamate [cytosol] + H+ [cytosol]
   Genes: peg.30

10. L-Phenylalanine:2-oxoglutarate aminotransferase, EC 2.6.1.1, 2.6.1.9
   2-Oxoglutarate + L-Phenylalanine ⇌ L-Glutamate + Phenylpyruvate  (cytosol)
   Genes: peg.437

11. aminopeptidase
   H2O + ala-L-glu-L ⇌ L-Glutamate + L-Alanine  (cytosol)
   Genes: (peg.255) or (peg.35)

12. L-Tyrosine:2-oxoglutarate aminotransferase, EC 2.6.1.1, 2.6.1.9
   2-Oxoglutarate + L-Tyrosine ⇌ L-Glutamate + p-hydroxyphenylpyruvate  (cytosol)
   Genes: peg.437

13. 10-Formyltetrahydrofolate:L-glutamate ligase (ADP-forming), EC 6.3.2.12
   ATP + L-Glutamate + 10-Formyltetrahydrofolate → ADP + Phosphate + H+ + 10-Formyl-THF-L-glutamate  (cytosol)
   Genes: peg.467

14. Biomass
   34.7965 H2O + 40.1701 ATP + 0.00510806 NAD + 0.00510806 NADP + 0.00510806 CoA + 0.00510806 FAD + 0.00510806 Pyridoxal phosphate + 0.00510806 S-Adenosyl-L-methionine + 0.256013 L-Glutamate + 0.00510806 Mn2+ + 0.595803 Glycine + 0.00510806 Zn2+ + 0.500058 L-Alanine + 0.209101 GTP + 0.333546 L-Lysine + 0.234679 L-Aspartate + 0.00510806 GSH + 0.00510806 Sulfate + 0.288275 L-Arginine + 0.129877 CTP + 0.256013 L-Glutamine + 0.209702 L-Serine + 0.00510806 Cu2+ + 0.149341 L-Methionine + 0.140267 UTP + 0.00510806 Ca2+ + 0.0551573 L-Tryptophan + 0.180562 L-Phenylalanine + 0.134251 L-Tyrosine + 0.0889802 L-Cysteine + 0.00510806 Tetrahydrofolate + 0.00510806 Cl- + 0.438657 L-Leucine + 0.0170633 dATP + 0.00510806 Putrescine + 0.0926226 L-Histidine + 0.215426 L-Proline + 0.234679 L-Asparagine + 0.00510806 Co2+ + 0.411598 L-Valine + 0.246647 L-Threonine + 0.00510806 10-Formyltetrahydrofolate + 0.00510806 K+ + 0.00510806 Riboflavin + 0.00643444 dGTP + 0.00510806 Mg_Mg + 0.00510806 Spermidine + 0.282551 L-Isoleucine + 0.00510806 5-Methyltetrahydrofolate + 0.00643444 dCTP + 0.0170633 TTP + 0.0290879 Bactoprenyl diphosphate + 0.00510806 Fe2+ + 0.00510806 fe3 + 0.00510806 ACP + 0.0290879 core oligosaccharide lipid A + 0.0142006 Phosphatidylglycerol dioctadecanoyl + 0.00510806 Ubiquinone-8 + 0.0290879 Peptidoglycan polymer (n subunits) + 0.0142006 Diisoheptadecanoylphosphatidylglycerol + 0.0142006 Dianteisoheptadecanoylphosphatidylglycerol + 0.0142006 Stearoylcardiolipin (B. subtilis) + 0.0142006 Isoheptadecanoylcardiolipin (B. subtilis) + 0.0142006 Anteisoheptadecanoylcardiolipin (B. subtilis) + Protein biosynthesis + DNA replication + RNA transcription → 40 ADP + 39.9949 Phosphate + 0.602387 PPi + 40 H+ + Biomass + 0.00510806 apo-ACP + 0.0290879 Peptidoglycan polymer (n-1 subunits)  (cytosol)
   Genes: UNIVERSAL

15. Peptidoglycan subunit synthesis
   Undecaprenyl-diphospho-N-acetylmuramoyl--N-acetylglucosamine-L-ala-D-glu-meso-2-6-diaminopimeloyl-D-ala-D-ala + Peptidoglycan polymer (n-1 subunits) ⇌ Bactoprenyl diphosphate + Peptidoglycan polymer (n subunits)  (cytosol)
   Genes: peg.147

16. Undecaprenyl-diphosphate phosphohydrolase, EC 3.6.1.27
   H2O + Bactoprenyl diphosphate → Phosphate + H+ + Undecaprenylphosphate  (cytosol)
   Genes: INITIALGAPFILLING

17. UDPMurAc(oyl-L-Ala-D-gamma-Glu-L-Lys-D-Ala-D-Ala):undecaprenyl-, EC 2.7.8.13
   Undecaprenylphosphate + UDPMurAc(oyl-L-Ala-D-gamma-Glu-L-Lys-D-Ala-D-Ala) ⇌ UMP + MurAc(oyl-L-Ala-D-gamma-Glu-L-Lys-D-Ala-D-Ala)-diphospho- undecaprenol  (cytosol)
   Genes: peg.132

18. ATP:nucleoside-phosphate phosphotransferase, EC 2.7.4.4
   ATP + UMP ⇌ ADP + UDP  (cytosol)
   Genes: peg.258

19. UDPMurAc(oyl-L-Ala-D-gamma-Glu-L-Lys-D-Ala-D-Ala):undecaprenyl-, EC 2.7.8.13
   Undecaprenylphosphate + UDP-N-acetylmuramoyl-L-alanyl-D-glutamyl-6-carboxy-L-lysyl-D-alanyl- D-alanine ⇌ UMP + Undecaprenyl-diphospho-N-acetylmuramoyl-L-alanyl-D-glutamyl-meso-2-6-diaminopimeloyl-D-alanyl-D-alanine  (cytosol)
   Genes: peg.132

20. UDP-N-acetylglucosamine-N-acetylmuramyl-(pentapeptide)pyrophosphoryl-undecaprenol N-acetylglucosamine transferase, EC 2.4.1.227
   UDP-N-acetylglucosamine + Undecaprenyl-diphospho-N-acetylmuramoyl-L-alanyl-D-glutamyl-meso-2-6-diaminopimeloyl-D-alanyl-D-alanine ⇌ UDP + Undecaprenyl-diphospho-N-acetylmuramoyl--N-acetylglucosamine-L-ala-D-glu-meso-2-6-diaminopimeloyl-D-ala-D-ala  (cytosol)
   Genes: peg.135

21. Undecaprenyl-diphospho-N-acetylmuramoyl-(N-acetylglucosamine)-, EC 6.3.1.2
   ATP + NH3 + Undecaprenyl-diphospho-N-acetylmuramoyl--N-acetylglucosamine-L-ala-D-glu-meso-2-6-diaminopimeloyl-D-ala-D-ala → ADP + Phosphate + H+ + Undecaprenyl-diphospho-N-acetylmuramoyl-(N-acetylglucosamine)-L-alanyl-D-glutaminyl-meso-2,6-diaminopimeloyl-D-alanyl-D-alanine  (cytosol)
   Genes: peg.577

22. UDP-N-acetylglucosamine-N-acetylmuramyl-(pentapeptide)pyrophosphoryl-undecaprenol N-acetylglucosamine transferase, EC 2.4.1.227
   UDP-N-acetylglucosamine + MurAc(oyl-L-Ala-D-gamma-Glu-L-Lys-D-Ala-D-Ala)-diphospho- undecaprenol ⇌ UDP + Undecaprenyl-diphospho-N-acetylmuramoyl-(N-acetylglucosamine)-L-alanyl-gamma-D-glutamyl-L-lysyl-D-alanyl-D-alanine  (cytosol)
   Genes: peg.135

23. Undecaprenyl-diphospho-N-acetylmuramoyl-(N-acetylglucosamine)-, EC 6.3.1.2
   ATP + NH3 + Undecaprenyl-diphospho-N-acetylmuramoyl-(N-acetylglucosamine)-L-alanyl-gamma-D-glutamyl-L-lysyl-D-alanyl-D-alanine → ADP + Phosphate + H+ + Undecaprenyl-diphospho-N-acetylmuramoyl-(N-acetylglucosamine)-L-alanyl-D-isoglutaminyl-L-lysyl-D-alanyl-D-alanine  (cytosol)
   Genes: peg.577

24. L-Glutamate racemase, EC 5.1.1.3
   L-Glutamate ⇌ D-Glutamate  (cytosol)
   Genes: GAPFILLING

25. UDP-N-acetylmuramoyl-L-alanine:D-glutamate ligase(ADP-forming), EC 6.3.2.9
   ATP + D-Glutamate + UDP-N-acetylmuramoyl-L-alanine → ADP + Phosphate + H+ + UDP-N-acetylmuramoyl-L-alanyl-D-glutamate  (cytosol)
   Genes: peg.133

26. L-Aspartate:2-oxoglutarate aminotransferase, EC 2.6.1.1
   2-Oxoglutarate + L-Aspartate ⇌ L-Glutamate + Oxaloacetate  (cytosol)
   Genes: GAPFILLING

27. glutathione hydralase (periplasmic), EC 2.3.2.2
   H2O + GSH ⇌ L-Glutamate + Cys-Gly  (cytosol)
   Genes: GAPFILLING

28. L-1-Pyrroline-5-carboxylate:NAD+ oxidoreductase, EC 1.5.1.12
   2 H2O + NAD + 1-Pyrroline-5-carboxylate ⇌ NADH + L-Glutamate + H+  (cytosol)
   Genes: GAPFILLING

29. L-Glutamine:D-fructose-6-phosphate aminotransferase (hexose, EC 2.6.1.16
   L-Glutamine + D-fructose-6-phosphate ⇌ L-Glutamate + D-Glucosamine phosphate  (cytosol)
   Genes: GAPFILLING

30. N-Succinyl-L-2,6-diaminoheptanedioate:2-ocoglytarate, EC 2.6.1.17
   2-Oxoglutarate + N-Succinyl-L-2,6-diaminopimelate ⇌ L-Glutamate + N-Succinyl-L-2-amino-6-oxopimelate  (cytosol)
   Genes: GAPFILLING

31. D-glucosamine transport via PEP:Pyr PTS
   Phosphoenolpyruvate [cytosol] + GLUM [extracellular] ⇌ Pyruvate [cytosol] + D-Glucosamine phosphate [cytosol]
   Genes: peg.479 and peg.480

32. D-mannose transport via PEP:Pyr PTS
   Phosphoenolpyruvate [cytosol] + D-Mannose [extracellular] ⇌ Pyruvate [cytosol] + D-mannose-6-phosphate [cytosol]
   Genes: peg.421 and peg.422 and peg.423 and peg.479 and peg.480

33. Pyruvate:carbon-dioxide ligase (ADP-forming), EC 6.4.1.1
   ATP + Pyruvate + H2CO3 ⇌ ADP + Phosphate + Oxaloacetate + H+  (cytosol)
   Genes: GAPFILLING

34. Malate dehydrogenase (ubiquinone 8 as acceptor), EC 1.1.5.4, 1.1.99.16
   L-Malate + Ubiquinone-8 ⇌ Oxaloacetate + Ubiquinol-8  (cytosol)
   Genes: peg.499

35. L-Valine:pyruvate aminotransferase, EC 2.6.1.66
   Pyruvate + L-Valine ⇌ L-Alanine + 3-Methyl-2-oxobutanoate  (cytosol)
   Genes: GAPFILLING

36. aminopeptidase
   H2O + H+ + met-L-ala-L ⇌ L-Alanine + L-Methionine  (cytosol)
   Genes: (peg.255) or (peg.35)

37. aminopeptidase
   H2O + ala-L-Thr-L ⇌ L-Alanine + L-Threonine  (cytosol)
   Genes: (peg.255) or (peg.35)

38. aminopeptidase, EC 3.4.13.18
   H2O + Ala-Leu ⇌ L-Alanine + L-Leucine  (cytosol)
   Genes: (peg.255) or (peg.35)

39. aminopeptidase, EC 3.4.13.18
   H2O + Ala-His ⇌ L-Alanine + L-Histidine  (cytosol)
   Genes: (peg.255) or (peg.35)

40. aminopeptidase, EC 3.4.13.18
   H2O + Ala-Gln ⇌ L-Alanine + L-Glutamine  (cytosol)
   Genes: (peg.255) or (peg.35)

41. aminopeptidase, EC 3.4.13.18
   H2O + L-alanylglycine ⇌ Glycine + L-Alanine  (cytosol)
   Genes: (peg.255) or (peg.35)

42. membrane alanyl aminopeptidase, EC 3.4.11.2
   H2O + Cys-Gly ⇌ Glycine + L-Cysteine  (cytosol)
   Genes: (peg.255) or (peg.35)

43. aminopeptidase, EC 3.4.13.18
   H2O + Gly-Gln ⇌ Glycine + L-Glutamine  (cytosol)
   Genes: (peg.255) or (peg.35)

44. aminopeptidase
   H2O + gly-asn-L ⇌ Glycine + L-Asparagine  (cytosol)
   Genes: (peg.255) or (peg.35)

45. Carbon-dioxide:L-glutamine amido-ligase (ADP-forming,, EC 6.3.5.5
   H2O + 2 ATP + L-Glutamine + H2CO3 → 2 ADP + Phosphate + L-Glutamate + H+ + Carbamoylphosphate  (cytosol)
   Genes: peg.115 and peg.116

46. rxn05144
   L-Glutamine + Glyceraldehyde3-phosphate + D-Ribulose5-phosphate → 3 H2O + Phosphate + Pyridoxal phosphate + L-Glutamate + 2 H+  (cytosol)
   Genes: GAPFILLING

47. L-Cysteine L-homocysteine-lyase (deaminating), EC 4.4.1.1
   H2O + L-Cysteine → NH3 + Pyruvate + H2S  (cytosol)
   Genes: peg.64

48. Phosphoenolpyruvate:glycerone phosphotransferase, EC 2.7.1.121
   Phosphoenolpyruvate + Glycerone ⇌ Pyruvate + Glycerone-phosphate  (cytosol)
   Genes: peg.479 and peg.480

49. maltose transport via PEP:Pyr PTS
   Phosphoenolpyruvate [cytosol] + Maltose [extracellular] ⇌ Pyruvate [cytosol] + maltose-6-phosphate [cytosol]
   Genes: peg.479 and peg.480

50. N-Acetyl-D-glucosamine transport via PEP:Pyr PTS
   Phosphoenolpyruvate [cytosol] + N-Acetyl-D-glucosamine [extracellular] ⇌ Pyruvate [cytosol] + N-Acetyl-D-glucosamine 6-phosphate [cytosol]
   Genes: peg.479 and peg.480

51. Galactitol transport via PEP:Pyr PTS
   Phosphoenolpyruvate [cytosol] + Dulcose [extracellular] ⇌ Pyruvate [cytosol] + Galactitol 1-phosphate [cytosol]
   Genes: peg.479 and peg.480

52. Fructose transport via PEP:Pyr PTS (f6p generating)
   Phosphoenolpyruvate [cytosol] + D-Fructose [extracellular] ⇌ Pyruvate [cytosol] + D-fructose-6-phosphate [cytosol]
   Genes: peg.479 and peg.480

53. N-acetyl-D-mannosamine transport via PTS
   Phosphoenolpyruvate [cytosol] + N-Acetyl-D-mannosamine [extracellular] ⇌ Pyruvate [cytosol] + N-Acetylmannosamine 6-phosphate [cytosol]
   Genes: peg.479 and peg.480

54. mannitol transport via PEP:Pyr PTS
   Phosphoenolpyruvate [cytosol] + D-Mannitol [extracellular] ⇌ Pyruvate [cytosol] + D-mannitol-1-phosphate [cytosol]
   Genes: peg.479 and peg.480

55. sucrose transport via PEP:Pyr PTS
   Phosphoenolpyruvate [cytosol] + Sucrose [extracellular] ⇌ Pyruvate [cytosol] + 6-Phosphosucrose [cytosol]
   Genes: peg.479 and peg.480

56. Glucose-phosphotransferase (PTS) system
   D-Glucose [extracellular] + Phosphoenolpyruvate [cytosol] ⇌ Pyruvate [cytosol] + D-glucose-6-phosphate [cytosol]
   Genes: peg.479 and peg.480

57. D-fructose transport via PEP:Pyr PTS
   Phosphoenolpyruvate [cytosol] + D-Fructose [extracellular] ⇌ Pyruvate [cytosol] + D-fructose-1-phosphate [cytosol]
   Genes: peg.479 and peg.480

58. trehalose transport via PEP:Pyr PTS, EC 2.7.1.69
   Phosphoenolpyruvate [cytosol] + TRHL [extracellular] ⇌ Pyruvate [cytosol] + Trehalose 6-phosphate [cytosol]
   Genes: peg.479 and peg.480

59. D-sorbitol transport via PEP:Pyr PTS
   Phosphoenolpyruvate [cytosol] + Sorbitol [extracellular] ⇌ Pyruvate [cytosol] + Sorbitol 6-phosphate [cytosol]
   Genes: peg.479 and peg.480

60. D-Fructose 1-phosphate D-glyceraldehyde-3-phosphate-lyase, EC 4.1.2.13
   D-fructose-1-phosphate ⇌ Glycerone-phosphate + D-Glyceraldehyde  (cytosol)
   Genes: peg.240

61. alpha-D-Glucose 6-phosphate ketol-isomerase, EC 5.1.3.15
   D-glucose-6-phosphate ⇌ beta-D-Glucose 6-phosphate  (cytosol)
   Genes: peg.588

62. alpha-D-Glucose 1-phosphate 1,6-phosphomutase, EC 5.4.2.5
   Glucose-1-phosphate ⇌ D-glucose-6-phosphate  (cytosol)
   Genes: GAPFILLING

63. thiazole phosphate synthesis
   ATP + L-Tyrosine + L-Cysteine + 1-deoxy-D-xylulose5-phosphate → H2O + CO2 + PPi + AMP + L-Alanine + 4-Methyl-5--2-phosphoethyl-thiazole + 4-Hydroxy-benzylalcohol  (cytosol)
   Genes: (peg.224 and peg.343) or (peg.224 and peg.504)

64. aminopeptidase, EC 3.4.13.18
   H2O + ala-L-asp-L ⇌ L-Alanine + L-Aspartate  (cytosol)
   Genes: (peg.255) or (peg.35)

65. UDP-N-acetylmuramate:L-alanine ligase (ADP-forming), EC 6.3.2.8
   ATP + L-Alanine + UDP-MurNAc → ADP + Phosphate + H+ + UDP-N-acetylmuramoyl-L-alanine  (cytosol)
   Genes: peg.136

66. L-Alanine racemase, EC 5.1.1.1
   L-Alanine ⇌ D-Alanine  (cytosol)
   Genes: GAPFILLING

67. D-AlanineD-Alanine ligase (ADP-forming), EC 6.3.2.4
   ATP + 2 D-Alanine → ADP + Phosphate + H+ + Ala-Ala  (cytosol)
   Genes: peg.447

68. UDP-N-acetylmuramoyl-L-alanyl-D-glutamyl-meso-2,6-, EC 6.3.2.15
   ATP + Ala-Ala + UDP-N-acetylmuramoyl-L-alanyl-D-gamma-glutamyl-meso-2-6-diaminopimelate → ADP + Phosphate + H+ + UDP-N-acetylmuramoyl-L-alanyl-D-glutamyl-6-carboxy-L-lysyl-D-alanyl- D-alanine  (cytosol)
   Genes: peg.131

69. Aspartate-H+ symport
   L-Aspartate [extracellular] + H+ [extracellular] ⇌ L-Aspartate [cytosol] + H+ [cytosol]
   Genes: peg.30

70. L-Aspartate:ammonia ligase (AMP-forming), EC 6.3.1.1, 6.3.5.4
   ATP + NH3 + L-Aspartate → PPi + AMP + L-Asparagine  (cytosol)
   Genes: GAPFILLING

71. 5-Methyltetrahydrofolate:L-homocysteine S-methyltransferase, EC 2.1.1.14
   Homocysteine + 5-Methyltetrahydrofolate ⇌ L-Methionine + Tetrahydrofolate  (cytosol)
   Genes: GAPFILLING

72. Formate:tetrahydrofolate ligase (ADP-forming), EC 3.5.4.9
   ATP + Formate + Tetrahydrofolate ⇌ ADP + Phosphate + 10-Formyltetrahydrofolate  (cytosol)
   Genes: GAPFILLING

73. L-Valine:NAD+ oxidoreductase(deaminating), EC 1.4.1.9
   H2O + NAD + L-Valine ⇌ NADH + NH3 + H+ + 3-Methyl-2-oxobutanoate  (cytosol)
   Genes: GAPFILLING

74. phosphatidylglycerol phosphate phosphatase (n-C16:1), EC 3.1.3.27
   H2O + Phosphatidylglycerophosphate dihexadec-9-enoyl → Phosphate + H+ + Phosphatidylglycerol dihexadec-9-enoyl  (cytosol)
   Genes: peg.222

75. Ribonucleotide reductase: GDP, EC 1.17.4.1
   GDP + trdrd → H2O + dGDP + trdox  (cytosol)
   Genes: peg.451 and peg.452

76. ATP:nucleoside-diphosphate phosphatransferase, EC 2.7.4.6
   ATP + dGDP ⇌ ADP + dGTP  (cytosol)
   Genes: peg.503

77. phosphatidylglycerol phosphate phosphatase (n-C14:0), EC 3.1.3.27
   H2O + Phosphatidylglycerophosphate ditetradecanoyl → Phosphate + H+ + Phosphatidylglycerol ditetradecanoyl  (cytosol)
   Genes: peg.222

78. myristoyl-cardiolipin synthase
   2 Phosphatidylglycerol ditetradecanoyl ⇌ Glycerol + Myristoylcardiolipin (B. subtilis)  (cytosol)
   Genes: peg.409

79. isohexadecanoyl-cardiolipin synthase
   2 Diisohexadecanoylphosphatidylglycerol ⇌ Glycerol + Isohexadecanoylcardiolipin (B. subtilis)  (cytosol)
   Genes: peg.409

80. anteisoheptadecanoyl-cardiolipin synthase
   2 Dianteisoheptadecanoylphosphatidylglycerol ⇌ Glycerol + Anteisoheptadecanoylcardiolipin (B. subtilis)  (cytosol)
   Genes: peg.409

81. anteisopentadecanoyl-cardiolipin synthase
   2 Dianteisopentadecanoylphosphatidylglycerol ⇌ Glycerol + Anteisopentadecanoylcardiolipin (B. subtilis)  (cytosol)
   Genes: peg.409

82. isopentadecanoyl-cardiolipin synthase
   2 Diisopentadecanoylphosphatidylglycerol ⇌ Glycerol + Isopentadecanoylcardiolipin (B. subtilis)  (cytosol)
   Genes: peg.409

83. stearoyl-cardiolipin synthase
   2 Phosphatidylglycerol dioctadecanoyl ⇌ Glycerol + Stearoylcardiolipin (B. subtilis)  (cytosol)
   Genes: peg.409

84. isotetradecanoyl-cardiolipin synthase
   2 Diisotetradecanoylphosphatidylglycerol ⇌ Glycerol + Isotetradecanoylcardiolipin (B. subtilis)  (cytosol)
   Genes: peg.409

85. palmitoyl-cardiolipin synthase
   2 Phosphatidylglycerol dihexadecanoyl ⇌ Glycerol + Palmitoylcardiolipin (B. subtilis)  (cytosol)
   Genes: peg.409

86. isoheptadecanoyl-cardiolipin synthase
   2 Diisoheptadecanoylphosphatidylglycerol ⇌ Glycerol + Isoheptadecanoylcardiolipin (B. subtilis)  (cytosol)
   Genes: peg.409

87. ATP:glycerol 3-phosphotransferase, EC 2.7.1.30
   ATP + Glycerol ⇌ ADP + Glycerol-3-phosphate  (cytosol)
   Genes: GAPFILLING

88. glycerol-3-phosphate acyltransferase (C14:1), EC 2.3.1.15
   Glycerol-3-phosphate + Tetradecenoyl-ACP → ACP + 1-tetradec-7-enoyl-sn-glycerol 3-phosphate  (cytosol)
   Genes: peg.387 and peg.57

89. 2-methylpropionyl-CoA:[acyl-carrier-protein] transferase, EC 2.3.1.0
   Isobutyryl-CoA + ACP ⇌ CoA + isobutyryl-ACP  (cytosol)
   Genes: peg.385

90. 2-methylpropionyl-ACP:malonyl-[acyl-carrier-protein] C-acyltransferase (decarboxylating), EC 2.3.1.0
   H+ + Malonyl-acyl-carrierprotein- + isobutyryl-ACP → CO2 + ACP + 4-methyl-3-oxo-pentanoyl-ACP  (cytosol)
   Genes: peg.386

91. 2-methylbutanoyl-CoA:[acyl-carrier-protein] transferase, EC 2.3.1.0
   2-Methylbutyryl-CoA + ACP ⇌ CoA + 2-methylbutyryl-ACP  (cytosol)
   Genes: peg.385

92. 4-methyl-3-oxo-hexanoyl-ACP:malonyl-[acyl-carrier-protein] C-acyltransferase (decarboxylating), EC 2.3.1.0
   H+ + Malonyl-acyl-carrierprotein- + 2-methylbutyryl-ACP → CO2 + ACP + 4-methyl-3-oxo-hexanoyl-ACP  (cytosol)
   Genes: peg.386

93. 3-methylbutanoyl-CoA:[acyl-carrier-protein] transferase, EC 2.3.1.0
   Isovaleryl-CoA + ACP ⇌ CoA + isovaleryl-ACP  (cytosol)
   Genes: peg.385

94. 3-methylbutanoyl-ACP:malonyl-[acyl-carrier-protein] C-acyltransferase (decarboxylating), EC 2.3.1.0
   H+ + Malonyl-acyl-carrierprotein- + isovaleryl-ACP → CO2 + ACP + 5-methyl-3-oxo-hexanoyl-ACP  (cytosol)
   Genes: peg.386

95. 14-methyl-pentadecanoyl-ACP:[acyl-carrier-protein] transferase, EC 2.3.1.0
   CoA + 14-methyl-pentadecanoyl-ACP ⇌ fa6coa + ACP  (cytosol)
   Genes: peg.385

96. isohexadecanoyl-1-acylglycerol-3-phosphate O-acyltransferase, EC 2.3.1.51
   fa6coa + 1-isohexadecanoyl-sn-glycerol 3-phosphate → CoA + 1,2-diisohexadecanoyl-sn-glycerol 3-phosphate  (cytosol)
   Genes: peg.63

97. isohexadecanoyl-phosphatidate cytidylyltransferase, EC 2.7.7.41
   CTP + 1,2-diisohexadecanoyl-sn-glycerol 3-phosphate ⇌ PPi + CDP-1,2-diisohexadecanoylglycerol  (cytosol)
   Genes: peg.262

98. isohexadecanoyl-glycerol-3-phosphate O-acyltransferase, EC 2.3.1.15
   Glycerol-3-phosphate + fa6coa → CoA + 1-isohexadecanoyl-sn-glycerol 3-phosphate  (cytosol)
   Genes: peg.387 and peg.57

99. 12-methyl-tridecanoyl-ACP:[acyl-carrier-protein] transferase, EC 2.3.1.0
   CoA + 12-methyl-tridecanoyl-ACP ⇌ fa1coa + ACP  (cytosol)
   Genes: peg.385

100. isotetradecanoyl-glycerol-3-phosphate O-acyltransferase, EC 2.3.1.15
   Glycerol-3-phosphate + fa1coa → CoA + 1-isotetradecanoyl-sn-glycerol 3-phosphate  (cytosol)
   Genes: peg.387 and peg.57

101. isotetradecanoyl-1-acylglycerol-3-phosphate O-acyltransferase, EC 2.3.1.51
   fa1coa + 1-isotetradecanoyl-sn-glycerol 3-phosphate → CoA + 1,2-diisotetradecanoyl-sn-glycerol 3-phosphate  (cytosol)
   Genes: peg.63

102. isotetradecanoyl-phosphatidate cytidylyltransferase, EC 2.7.7.41
   CTP + 1,2-diisotetradecanoyl-sn-glycerol 3-phosphate ⇌ PPi + CDP-1,2-diisotetradecanoylglycerol  (cytosol)
   Genes: peg.262

103. tetradecanoyl-ACP:[acyl-carrier-protein] transferase, EC 2.3.1.1
   CoA + Myristoyl-ACP ⇌ Myristoyl-CoA + ACP  (cytosol)
   Genes: peg.385

104. myristoyl-glycerol-3-phosphate O-acyltransferase, EC 2.3.1.15
   Glycerol-3-phosphate + Myristoyl-CoA → CoA + 1-tetradecanoyl-sn-glycerol 3-phosphate  (cytosol)
   Genes: peg.387 and peg.57

105. 1-tetradecanoyl-sn-glycerol 3-phosphate O-acyltransferase (n-C14:0), EC 2.3.1.51
   Myristoyl-ACP + 1-tetradecanoyl-sn-glycerol 3-phosphate → ACP + 1,2-ditetradecanoyl-sn-glycerol 3-phosphate  (cytosol)
   Genes: peg.63

106. hexadecanoyl-ACP:[acyl-carrier-protein] transferase, EC 2.3.1.2
   CoA + hexadecanoyl-acp ⇌ Palmitoyl-CoA + ACP  (cytosol)
   Genes: peg.385

107. palmitoyl-glycerol-3-phosphate O-acyltransferase, EC 2.3.1.15
   Glycerol-3-phosphate + Palmitoyl-CoA → CoA + 1-hexadecanoyl-sn-glycerol 3-phosphate  (cytosol)
   Genes: peg.387 and peg.57

108. palmitoyl-1-acylglycerol-3-phosphate O-acyltransferase, EC 2.3.1.51
   Palmitoyl-CoA + 1-hexadecanoyl-sn-glycerol 3-phosphate → CoA + 1,2-dihexadecanoyl-sn-glycerol 3-phosphate  (cytosol)
   Genes: peg.63

109. CDP-diacylglycerol synthetase (n-C16:0), EC 2.7.7.41
   CTP + 1,2-dihexadecanoyl-sn-glycerol 3-phosphate ⇌ PPi + CDP-1,2-dihexadecanoylglycerol  (cytosol)
   Genes: peg.262

110. 1-hexadecanoyl-sn-glycerol 3-phosphate O-acyltransferase (n-C16:0), EC 2.3.1.51
   Palmitoyl-ACP + 1-hexadecanoyl-sn-glycerol 3-phosphate → ACP + 1,2-dihexadecanoyl-sn-glycerol 3-phosphate  (cytosol)
   Genes: peg.63

111. 13-methyl-tetra-decanoyl-ACP:[acyl-carrier-protein] transferase, EC 2.3.1.0
   CoA + 13-methyl-tetra-decanoyl-ACP ⇌ fa3coa + ACP  (cytosol)
   Genes: peg.385

112. isopentadecanoyl-1-acylglycerol-3-phosphate O-acyltransferase, EC 2.3.1.51
   fa3coa + 1-isopentadecanoyl-sn-glycerol 3-phosphate → CoA + 1,2-diisopentadecanoyl-sn-glycerol 3-phosphate  (cytosol)
   Genes: peg.63

113. isopentadecanoyl-phosphatidate cytidylyltransferase, EC 2.7.7.41
   CTP + 1,2-diisopentadecanoyl-sn-glycerol 3-phosphate ⇌ PPi + CDP-1,2-diisopentadecanoylglycerol  (cytosol)
   Genes: peg.262

114. isopentadecanoyl-glycerol-3-phosphate O-acyltransferase, EC 2.3.1.15
   Glycerol-3-phosphate + fa3coa → CoA + 1-isopentadecanoyl-sn-glycerol 3-phosphate  (cytosol)
   Genes: peg.387 and peg.57

115. 14-methyl-hexa-decanoyl-ACP:[acyl-carrier-protein] transferase, EC 2.3.1.0
   CoA + 14-methyl-hexa-decanoyl-ACP ⇌ fa12coa + ACP  (cytosol)
   Genes: peg.385

116. anteisoheptadecanoyl-1-acylglycerol-3-phosphate O-acyltransferase, EC 2.3.1.51
   fa12coa + 1-anteisoheptadecanoyl-sn-glycerol 3-phosphate → CoA + 1,2-dianteisoheptadecanoyl-sn-glycerol 3-phosphate  (cytosol)
   Genes: peg.63

117. anteisoheptadecanoyl-phosphatidate cytidylyltransferase, EC 2.7.7.41
   CTP + 1,2-dianteisoheptadecanoyl-sn-glycerol 3-phosphate ⇌ PPi + CDP-1,2-dianteisoheptadecanoylglycerol  (cytosol)
   Genes: peg.262

118. anteisoheptadecanoyl-CDPdiacylglycerol:sn-glycerol-3-phosphate 3-phosphatidyltransferase, EC 2.7.8.5
   Glycerol-3-phosphate + CDP-1,2-dianteisoheptadecanoylglycerol ⇌ CMP + Dianteisoheptadecanoylphosphatidylglycerophosphate  (cytosol)
   Genes: INITIALGAPFILLING

119. anteisoheptadecanoyl-Phosphatidylglycerophosphate phosphohydrolase, EC 3.1.3.27
   H2O + Dianteisoheptadecanoylphosphatidylglycerophosphate → Phosphate + H+ + Dianteisoheptadecanoylphosphatidylglycerol  (cytosol)
   Genes: peg.222

120. anteisoheptadecanoyl-glycerol-3-phosphate O-acyltransferase, EC 2.3.1.15
   Glycerol-3-phosphate + fa12coa → CoA + 1-anteisoheptadecanoyl-sn-glycerol 3-phosphate  (cytosol)
   Genes: peg.387 and peg.57

121. 12-methyl-tetra-decanoyl-ACP:[acyl-carrier-protein] transferase, EC 2.3.1.0
   CoA + 12-methyl-tetra-decanoyl-ACP ⇌ fa4coa + ACP  (cytosol)
   Genes: peg.385

122. anteisopentadecanoyl-glycerol-3-phosphate O-acyltransferase, EC 2.3.1.15
   Glycerol-3-phosphate + fa4coa → CoA + 1-anteisopentadecanoyl-sn-glycerol 3-phosphate  (cytosol)
   Genes: peg.387 and peg.57

123. anteisopentadecanoyl-1-acylglycerol-3-phosphate O-acyltransferase, EC 2.3.1.51
   fa4coa + 1-anteisopentadecanoyl-sn-glycerol 3-phosphate → CoA + 1,2-dianteisopentadecanoyl-sn-glycerol 3-phosphate  (cytosol)
   Genes: peg.63

124. anteisopentadecanoyl-phosphatidate cytidylyltransferase, EC 2.7.7.41
   CTP + 1,2-dianteisopentadecanoyl-sn-glycerol 3-phosphate ⇌ PPi + CDP-1,2-dianteisopentadecanoylglycerol  (cytosol)
   Genes: peg.262

125. 15-methyl-hexa-decanoyl-ACP:[acyl-carrier-protein] transferase, EC 2.3.1.0
   CoA + 15-methyl-hexa-decanoyl-ACP ⇌ fa11coa + ACP  (cytosol)
   Genes: peg.385

126. isoheptadecanoyl-1-acylglycerol-3-phosphate O-acyltransferase, EC 2.3.1.51
   fa11coa + 1-isoheptadecanoyl-sn-glycerol 3-phosphate → CoA + 1,2-diisoheptadecanoyl-sn-glycerol 3-phosphate  (cytosol)
   Genes: peg.63

127. isoheptadecanoyl-phosphatidate cytidylyltransferase, EC 2.7.7.41
   CTP + 1,2-diisoheptadecanoyl-sn-glycerol 3-phosphate ⇌ PPi + CDP-1,2-diisoheptadecanoylglycerol  (cytosol)
   Genes: peg.262

128. isoheptadecanoyl-CDPdiacylglycerol:sn-glycerol-3-phosphate 3-phosphatidyltransferase, EC 2.7.8.5
   Glycerol-3-phosphate + CDP-1,2-diisoheptadecanoylglycerol ⇌ CMP + Diisoheptadecanoylphosphatidylglycerophosphate  (cytosol)
   Genes: INITIALGAPFILLING

129. isoheptadecanoyl-Phosphatidylglycerophosphate phosphohydrolase, EC 3.1.3.27
   H2O + Diisoheptadecanoylphosphatidylglycerophosphate → Phosphate + H+ + Diisoheptadecanoylphosphatidylglycerol  (cytosol)
   Genes: peg.222

130. isoheptadecanoyl-glycerol-3-phosphate O-acyltransferase, EC 2.3.1.15
   Glycerol-3-phosphate + fa11coa → CoA + 1-isoheptadecanoyl-sn-glycerol 3-phosphate  (cytosol)
   Genes: peg.387 and peg.57

131. stearyl-ACP:[acyl-carrier-protein] transferase, EC 2.3.1.3
   CoA + Octodecanoyl-ACP ⇌ strcoa + ACP  (cytosol)
   Genes: peg.385

132. stearoyl-1-acylglycerol-3-phosphate O-acyltransferase, EC 2.3.1.51
   strcoa + 1-octadecanoyl-sn-glycerol 3-phosphate → CoA + 1,2-dioctadecanoyl-sn-glycerol 3-phosphate  (cytosol)
   Genes: peg.63

133. CDP-diacylglycerol synthetase (n-C18:0), EC 2.7.7.41
   CTP + 1,2-dioctadecanoyl-sn-glycerol 3-phosphate ⇌ PPi + CDP-1,2-dioctadecanoylglycerol  (cytosol)
   Genes: peg.262

134. Phosphatidylglycerol synthase (n-C18:0), EC 2.7.8.5
   Glycerol-3-phosphate + CDP-1,2-dioctadecanoylglycerol ⇌ CMP + Phosphatidylglycerophosphate dioctadecanoyl  (cytosol)
   Genes: GAPFILLING

135. phosphatidylglycerol phosphate phosphatase (n-C18:0), EC 3.1.3.27
   H2O + Phosphatidylglycerophosphate dioctadecanoyl → Phosphate + H+ + Phosphatidylglycerol dioctadecanoyl  (cytosol)
   Genes: peg.222

136. stearoyl-glycerol-3-phosphate O-acyltransferase, EC 2.3.1.15
   Glycerol-3-phosphate + strcoa → CoA + 1-octadecanoyl-sn-glycerol 3-phosphate  (cytosol)
   Genes: peg.387 and peg.57

137. 1-octadecanoyl-sn-glycerol 3-phosphate O-acyltransferase (n-C18:0), EC 2.3.1.51
   Octadecanoyl-ACP + 1-octadecanoyl-sn-glycerol 3-phosphate → ACP + 1,2-dioctadecanoyl-sn-glycerol 3-phosphate  (cytosol)
   Genes: peg.63

138. CDP-diacylglycerol synthetase (n-C14:0), EC 2.7.7.41
   CTP + 1,2-ditetradecanoyl-sn-glycerol 3-phosphate ⇌ PPi + CDP-1,2-ditetradecanoylglycerol  (cytosol)
   Genes: peg.262

139. myristoyl-1-acylglycerol-3-phosphate O-acyltransferase, EC 2.3.1.51
   Myristoyl-CoA + 1-tetradecanoyl-sn-glycerol 3-phosphate → CoA + 1,2-ditetradecanoyl-sn-glycerol 3-phosphate  (cytosol)
   Genes: peg.63

140. 5-methyl-3-oxo-hexanoyl-ACP:NADP+ oxidoreductase, EC 1.1.1.0
   NADPH + H+ + 5-methyl-3-oxo-hexanoyl-ACP ⇌ NADP + 5-methyl-3-hydroxy-hexanoyl-ACP  (cytosol)
   Genes: peg.384

141. 5-methyl-3-hydroxy-hexanoyl-ACP hydro-lyase, EC 4.2.1.0
   5-methyl-3-hydroxy-hexanoyl-ACP ⇌ H2O + 5-methyl-trans-hex-2-enoyl-ACP  (cytosol)
   Genes: peg.267

142. 5-methyl-trans-hex-2-enoyl-ACP:NAD+ oxidoreductase (A-specific), EC 1.3.1.0
   NADH + H+ + 5-methyl-trans-hex-2-enoyl-ACP → NAD + 5-methyl-hexanoyl-ACP  (cytosol)
   Genes: peg.400

143. 5-methyl-hexanoyl-ACP:malonyl-[acyl-carrier-protein] C-acyltransferase (decarboxylating), EC 2.3.1.0
   H+ + Malonyl-acyl-carrierprotein- + 5-methyl-hexanoyl-ACP → CO2 + ACP + 7-methyl-3-oxo-octanoyl-ACP  (cytosol)
   Genes: peg.386

144. 7-methyl-3-oxo-octanoyl-ACP:NADP+ oxidoreductase, EC 1.1.1.0
   NADPH + H+ + 7-methyl-3-oxo-octanoyl-ACP ⇌ NADP + 7-methyl-3-hydroxy-octanoyl-ACP  (cytosol)
   Genes: peg.384

145. 7-methyl-3-hydroxy-octanoyl-ACP hydro-lyase, EC 4.2.1.0
   7-methyl-3-hydroxy-octanoyl-ACP ⇌ H2O + 7-methyl-trans-oct-2-enoyl-ACP  (cytosol)
   Genes: peg.267

146. 7-methyl-trans-oct-2-enoyl-ACP:NAD+ oxidoreductase (A-specific), EC 1.3.1.0
   NADH + H+ + 7-methyl-trans-oct-2-enoyl-ACP → NAD + 7-methyl-octanoyl-ACP  (cytosol)
   Genes: peg.400

147. 7-methyl-octanoyl-ACP:malonyl-[acyl-carrier-protein] C-acyltransferase (decarboxylating), EC 2.3.1.0
   H+ + Malonyl-acyl-carrierprotein- + 7-methyl-octanoyl-ACP → CO2 + ACP + 9-methyl-3-oxo-decanoyl-ACP  (cytosol)
   Genes: peg.386

148. 9-methyl-3-oxo-decanoyl-ACP:NADP+ oxidoreductase, EC 1.1.1.0
   NADPH + H+ + 9-methyl-3-oxo-decanoyl-ACP ⇌ NADP + 9-methyl-3-hydroxy-decanoyl-ACP  (cytosol)
   Genes: peg.384

149. 9-methyl-3-hydroxy-decanoyl-ACP hydro-lyase, EC 4.2.1.0
   9-methyl-3-hydroxy-decanoyl-ACP ⇌ H2O + 9-methyl-trans-dec-2-enoyl-ACP  (cytosol)
   Genes: peg.267

150. 9-methyl-trans-dec-2-enoyl-ACP:NAD+ oxidoreductase (A-specific), EC 1.3.1.0
   NADH + H+ + 9-methyl-trans-dec-2-enoyl-ACP → NAD + 9-methyl-decanoyl-ACP  (cytosol)
   Genes: peg.400

151. 9-methyl-decanoyl-ACP:malonyl-[acyl-carrier-protein] C-acyltransferase (decarboxylating), EC 2.3.1.0
   H+ + Malonyl-acyl-carrierprotein- + 9-methyl-decanoyl-ACP → CO2 + ACP + 11-methyl-3-oxo-dodecanoyl-ACP  (cytosol)
   Genes: peg.386

152. 11-methyl-3-oxo-dodecanoyl-ACP:NADP+ oxidoreductase, EC 1.1.1.0
   NADPH + H+ + 11-methyl-3-oxo-dodecanoyl-ACP ⇌ NADP + 11-methyl-3-hydroxy-dodecanoyl-ACP  (cytosol)
   Genes: peg.384

153. 11-methyl-3-hydroxy-dodecanoyl-ACP hydro-lyase, EC 4.2.1.0
   11-methyl-3-hydroxy-dodecanoyl-ACP ⇌ H2O + 11-methyl-trans-dodec-2-enoyl-ACP  (cytosol)
   Genes: peg.267

154. 11-methyl-trans-dodec-2-enoyl-ACP:NAD+ oxidoreductase (A-specific), EC 1.3.1.0
   NADH + H+ + 11-methyl-trans-dodec-2-enoyl-ACP → NAD + 11-methyl-dodecanoyl-ACP  (cytosol)
   Genes: peg.400

155. 11-methyl-dodecanoyl-ACP:malonyl-[acyl-carrier-protein] C-acyltransferase (decarboxylating), EC 2.3.1.0
   H+ + Malonyl-acyl-carrierprotein- + 11-methyl-dodecanoyl-ACP → CO2 + ACP + 13-methyl-3-oxo-tetra-decanoyl-ACP  (cytosol)
   Genes: peg.386

156. 13-methyl-3-oxo-tetra-decanoyl-ACP:NADP+ oxidoreductase, EC 1.1.1.0
   NADPH + H+ + 13-methyl-3-oxo-tetra-decanoyl-ACP ⇌ NADP + 13-methyl-3-hydroxy-tetra-decanoyl-ACP  (cytosol)
   Genes: peg.384

157. 13-methyl-3-hydroxy-tetra-decanoyl-ACP hydro-lyase, EC 4.2.1.0
   13-methyl-3-hydroxy-tetra-decanoyl-ACP ⇌ H2O + 13-methyl-trans-tetra-dec-2-enoyl-ACP  (cytosol)
   Genes: peg.267

158. 13-methyl-trans-tetra-dec-2-enoyl-ACP:NAD+ oxidoreductase (A-specific), EC 1.3.1.0
   NADH + H+ + 13-methyl-trans-tetra-dec-2-enoyl-ACP → NAD + 13-methyl-tetra-decanoyl-ACP  (cytosol)
   Genes: peg.400

159. 13-methyl-tetra-decanoyl-ACP:malonyl-[acyl-carrier-protein] C-acyltransferase (decarboxylating), EC 2.3.1.0
   H+ + Malonyl-acyl-carrierprotein- + 13-methyl-tetra-decanoyl-ACP → CO2 + ACP + 15-methyl-3-oxo-hexa-decanoyl-ACP  (cytosol)
   Genes: peg.386

160. 15-methyl-3-oxo-hexa-decanoyl-ACP:NADP+ oxidoreductase, EC 1.1.1.0
   NADPH + H+ + 15-methyl-3-oxo-hexa-decanoyl-ACP ⇌ NADP + 15-methyl-3-hydroxy-hexa-decanoyl-ACP  (cytosol)
   Genes: peg.384

161. 15-methyl-3-hydroxy-hexa-decanoyl-ACP hydro-lyase, EC 4.2.1.0
   15-methyl-3-hydroxy-hexa-decanoyl-ACP ⇌ H2O + 15-methyl-trans-hexa-dec-2-enoyl-ACP  (cytosol)
   Genes: peg.267

162. 15-methyl-trans-hexa-dec-2-enoyl-ACP:NAD+ oxidoreductase (A-specific), EC 1.3.1.0
   NADH + H+ + 15-methyl-trans-hexa-dec-2-enoyl-ACP → NAD + 15-methyl-hexa-decanoyl-ACP  (cytosol)
   Genes: peg.400

163. 4-methyl-3-oxo-hexanoyl-ACP:NADP+ oxidoreductase, EC 1.1.1.0
   NADPH + H+ + 4-methyl-3-oxo-hexanoyl-ACP ⇌ NADP + 4-methyl-3-hydroxy-hexanoyl-ACP  (cytosol)
   Genes: peg.384

164. 4-methyl-3-hydroxy-hexanoyl-ACP hydro-lyase, EC 4.2.1.0
   4-methyl-3-hydroxy-hexanoyl-ACP ⇌ H2O + 4-methyl-trans-hex-2-enoyl-ACP  (cytosol)
   Genes: peg.267

165. 4-methyl-trans-hex-2-enoyl-ACP:NAD+ oxidoreductase (A-specific), EC 1.3.1.0
   NADH + H+ + 4-methyl-trans-hex-2-enoyl-ACP → NAD + 4-methyl-hexanoyl-ACP  (cytosol)
   Genes: peg.400

166. 4-methyl-hexanoyl-ACP:malonyl-[acyl-carrier-protein] C-acyltransferase (decarboxylating), EC 2.3.1.0
   H+ + Malonyl-acyl-carrierprotein- + 4-methyl-hexanoyl-ACP → CO2 + ACP + 6-methyl-3-oxo-octanoyl-ACP  (cytosol)
   Genes: peg.386

167. 6-methyl-3-oxo-octanoyl-ACP:NADP+ oxidoreductase, EC 1.1.1.0
   NADPH + H+ + 6-methyl-3-oxo-octanoyl-ACP ⇌ NADP + 6-methyl-3-hydroxy-octanoyl-ACP  (cytosol)
   Genes: peg.384

168. 6-methyl-3-hydroxy-octanoyl-ACP hydro-lyase, EC 4.2.1.0
   6-methyl-3-hydroxy-octanoyl-ACP ⇌ H2O + 6-methyl-trans-oct-2-enoyl-ACP  (cytosol)
   Genes: peg.267

169. 6-methyl-trans-oct-2-enoyl-ACP:NAD+ oxidoreductase (A-specific), EC 1.3.1.0
   NADH + H+ + 6-methyl-trans-oct-2-enoyl-ACP → NAD + 6-methyl-octanoyl-ACP  (cytosol)
   Genes: peg.400

170. 6-methyl-octanoyl-ACP:malonyl-[acyl-carrier-protein] C-acyltransferase (decarboxylating), EC 2.3.1.0
   H+ + Malonyl-acyl-carrierprotein- + 6-methyl-octanoyl-ACP → CO2 + ACP + 8-methyl-3-oxo-decanoyl-ACP  (cytosol)
   Genes: peg.386

171. 8-methyl-3-oxo-decanoyl-ACP:NADP+ oxidoreductase, EC 1.1.1.0
   NADPH + H+ + 8-methyl-3-oxo-decanoyl-ACP ⇌ NADP + 8-methyl-3-hydroxy-decanoyl-ACP  (cytosol)
   Genes: peg.384